Methanosaeta_concilii_constrained_20141020.1_ADP_reaction_Biomass_ATP - Copy (SystemsBioinformatics/pub-data), a genome-scale metabolic model of Methanothrix soehngenii: subsystems with one or two reactions
The model file names no subsystems; reactions are grouped by the subsystem or pathway that their identifiers have in BiGG, VMH, KEGG or MetaCyc, so a group may be only a fragment of its pathway.

Biotin metabolism
- Biotin + H+ + ATP => Diphosphate + Biotinyl-5-AMP in the cytosol. biotin-[acetyl-CoA-carboxylase] ligase (EC 6.3.4.15), encoded by SA1289.

Biomass and maintenance functions
- H2O + ATP => Phosphate + H+ + ADP in the cytosol. nucleoside-triphosphatase (ATP) (EC 3.6.1.15), encoded by (b0650) or (b4161).

Fatty Acid Metabolism
- GDP-D-mannose + phosphatidyl 1D myo inositol (C16:0, C19:0) => phosphatidylinositol mannoside (tuberculosis) + H+ + GDP in the cytosol. Glycolipid 1,6-alpha-D-mannosyltransferase (EC 2.4.1.131), encoded by Rv2610c.

Tetrahydrobiopterin
- 2-Amino-4-hydroxy-6-(erythro-1,2,3-trihydroxypropyl)dihydropteridine triphosphate => 6-Pyruvoyl-5,6,7,8-tetrahydropterin + Inorganic triphosphate in the cytosol. _6-pyruvoyltetrahydropterin synthase (EC 4.2.3.12), encoded by SA0666.

ROS Detoxification
- 2 Hydrogen peroxide => 2 H2O + O2 in the cytosol. catalase (EC 1.11.1.6), encoded by SA1170.
- 2 Superoxide anion + 2 H+ => O2 + Hydrogen peroxide in the cytosol. superoxide dismutase (EC 1.15.1.1), encoded by (SA1382) or (SA0128).

Amino Acid Metabolism
- N2-Acetyl-L-ornithine + L-Glutamate <=> N-Acetyl-L-glutamate + Ornithine in the cytosol. ornithine transacetylase (EC 2.3.1.35), encoded by SA0177.

Pyrimidine catabolism
- 5,6-Dihydrothymine + H2O => H+ + 3-Ureidoisobutyrate in the cytosol. dihydropyrimidinase (dihydrothymine) (EC 3.5.2.2), encoded by Mbar_A2491 or Mbar_A1068 or Mbar_A0141 or Mbar_A1067 or Mbar_A2490.
- H2O + 5,6-dihydrouracil => H+ + N-Carbamoyl-beta-alanine in the cytosol. dihydropyrimidinase (5,6-dihydrouracil) (EC 3.5.2.2), encoded by Mbar_A2491 or Mbar_A1068 or Mbar_A0141 or Mbar_A1067 or Mbar_A2490.

Galactose metabolism
- alpha-D-Galactose 1-phosphate + UTP + H+ <=> Diphosphate + UDPgalactose in the cytosol. galactose-1-phosphate uridylyltransferase (EC 2.7.7.10), encoded by Rv0618 and Rv0619.

Pyrimidine metabolism
- H2O + UTP => UDP + Phosphate + H+ in the cytosol. nucleoside-triphosphatase (UTP) (EC 3.6.1.15), encoded by Mbar_A0278.
- H2O + H+ + dCMP <=> dUMP + Ammonium in the cytosol. dCMP deaminase (EC 3.5.4.12), encoded by SA1417.

Ubiquinone Biosynthesis
- 2-Octaprenyl-6-methoxy-1,4-benzoquinone + S-Adenosyl-L-methionine => H+ + 2-Octaprenyl-3-methyl-6-methoxy-1,4-benzoquinone + S-Adenosyl-L-homocysteine in the cytosol. URFGTT (EC 2.1.1.163, 2.1.1.201), encoded by SA1303.

Nitrogen metabolism
- 3 NADPH + 5 H+ + Nitrite => 2 H2O + 3 NADP+ + Ammonium in the cytosol. nitrite Reductase (NADPH) (EC 1.7.1.4), encoded by Mbar_A1597 or Mbar_A3664.
- H+ + NADH + 2 Nitric oxide => H2O + Nitrous oxide + NAD+ in the cytosol. NADH:flavorubredoxin oxidoreductase (EC 1.7.1.14), encoded by (b2711) and (b2710).

Fructose and mannose metabolism
- D-Fructose 1-phosphate <=> Dihydroxyacetone phosphate + D-Glyceraldehyde in the cytosol. D-Fructose 1-phosphate D-glyceraldehyde-3-phosphate-lyase (EC 4.1.2.13), encoded by HP0176.

Purine synthesis
- 5-amino-1-(5-phospho-D-ribosyl)imidazole-4-carboxylate + ATP + L-Aspartate <=> H+ + (S)-2-[5-Amino-1-(5-phospho-D-ribosyl)imidazole-4-carboxamido]succinate + ADP + Phosphate in the cytosol. phosphoribosylaminoimidazolesuccinocarboxamide synthase (EC 6.3.2.6), encoded by SA0918.

Nucleotides
- dAMP + dATP <=> 2 dADP in the cytosol. adenylate kinase (d form) (EC 2.7.4.3), encoded by SA2027.
- H+ + ATP + Sulfate => Diphosphate + Adenosine 5-phosphosulfate in the cytosol. sulfate adenylyltransferase (EC 2.7.7.4), encoded by Rv1286 and Rv1285.

Nitrite metabolism
- Reduced thioredoxin + Nitrate => H2O + Oxidized thioredoxin + Nitrite in the cytosol. nitrate reductase (NADPH,TRDRD), encoded by HP1563.

Purine metabolism
- IDP + ATP <=> ITP + ADP in the cytosol. nucleoside-diphosphate kinase (ATP:IDP) (EC 2.7.4.6), encoded by SA1301.

Cofactor and Prosthetic Group Biosynthesis, Porphyrin and Chlorophyll Metabolism
- H2O + Co2+ + ATP + Hydrogenobyrinate a,c diamide => Phosphate + Cob(II)yrinate a,c diamide + 2 H+ + ADP in the cytosol. cobaltochelatase (EC 6.6.1.2), encoded by Rv2062c.

TCA cycle
- Pyruvate + ATP + Bicarbonate => Oxaloacetate + H+ + ADP + Phosphate in the cytosol. pyruvate carboxylase (EC 6.4.1.1), encoded by SA0963.

Peptidoglycan Metabolism
- Undecaprenyl-diphospho-N-acetylmuramoyl-(N-acetylglucosamine)-L-alanyl-D-glutamyl-L-lysyl-D-alanyl-D-alanine + ATP + Ammonium => Phosphate + H+ + ADP + Undecaprenyl-diphospho-N-acetylmuramoyl-(N-acetylglucosamine)-L-alanyl-D-glutaminyl-L-lysyl-D-alanyl-D-alanine in the cytosol. glutamine synthetase (uaaAgld) (EC 6.3.1.2), encoded by Rv2222c and Rv1878 and Rv2860c and Rv2220.
- ATP + Undecaprenyl-diphospho-N-acetylmuramoyl-(N-acetylglucosamine)-L-alanyl-gamma-D-glutamyl-L-lysyl-D-alanyl-D-alanine + Ammonium => Undecaprenyl-diphospho-N-acetylmuramoyl-(N-acetylglucosamine)-L-alanyl-D-isoglutaminyl-L-lysyl-D-alanyl-D-alanine + Phosphate + H+ + ADP in the cytosol. glutamine synthetase (uaaGgla) (EC 6.3.1.2, 6.3.5.-), encoded by Rv2222c and Rv1878 and Rv2860c and Rv2220.

Peptidoglycan biosynthesis
- Undecaprenyl-diphospho-N-acetylmuramoyl-(N-acetylglucosamine)-L-ala-D-glu-meso-2,6-diaminopimeloyl-D-ala-D-ala + ATP + Ammonium => Phosphate + H+ + ADP + Undecaprenyl-diphospho-N-acetylmuramoyl-(N-acetylglucosamine)-L-alanyl-D-glutaminyl-meso-2,6-diaminopimeloyl-D-alanyl-D-alanine in the cytosol. glutamine synthetase (uaagmda) (EC 6.3.1.2), encoded by Rv2222c and Rv1878 and Rv2860c and Rv2220.

Aminosugar metabolism
- H2O + UDP-N-acetyl-D-glucosamine <=> UDP + N-Acetyl-D-mannosamine + H+ in the cytosol. UDP-N-acetyl-D-glucosamine 2-epimerase (Hydrolysis) (EC 5.1.3.14), encoded by (SA1913) or (SA0150 or SA0159).

Inositol phosphate metabolism
- D-Glucose 6-phosphate => 1D-myo-Inositol 1-phosphate in the cytosol. myo-Inositol-1-phosphate synthase (EC 5.5.1.4), encoded by Rv0046c.

Glyoxylate and dicarboxylate metabolism
- Glycolate + O2 => Glyoxylate + Hydrogen peroxide in the cytosol. Glycolate oxidase (EC 1.1.3.15), encoded by HP0509.

Cell wall biosynthesis
- 30 H2O + 30 UDP-N-acetyl-D-galactosamine + 30 UDPglucose => 30 UDP + 30 UMP + 60 H+ + minor teichoic acid (acetylgalactosamine glucose phosphate, n=30) in the cytosol. minor teichoic acid synthesis (n=30), encoded by (SA0593) and (SA0594) and (SA0596) and (SA0244) and (SA0595 or SA0243) and (SA0522 or SA0523) and (SA0592) and (SA0597).

Arabinogalactan biosynthesis
- Undecaprenyl diphospho N-acetyl-glucosamine + dTDP-L-rhamnose => dTDP + H+ + rhamanosyl-N-acetylglucosamyl-undecaprenyl diphosphate in the cytosol. rhamnosyltransferase (LPS O16 antigen biosynthesis), encoded by Rv3265c.
- (E,E,E,E,E,E,E,Z,Z) decaprenyl phosphate + 5-Phospho-alpha-D-ribose 1-diphosphate => Diphosphate + decaprenylphosphoryl-beta-D-5-phosphoribose in the cytosol. phosphoribose transferase (undecaprenyl phosphate), encoded by Rv3806c.

Methane metabolism
- NAD+ + Formate => CO2 + NADH in the cytosol. formate dehydrogenase (EC 1.2.1.2), encoded by Rv2900c and Rv2899c.

Sulfite metabolism
- Thiosulfate + Hydrogen cyanide => Sulfite + Thiocyanate + H+ in the cytosol. Cyanide sulfurtransferase (EC 2.8.1.1), encoded by Rv3283.

Propanoate metabolism
- Propionate (n-C3:0) + ATP + CoA => Propanoyl-CoA + Diphosphate + AMP in the cytosol. acetyl-CoA synthase (propionate) (EC 6.2.1.1), encoded by Rv3667.

Membrane Lipid Metabolism
- NADPH + 2 H+ + Dodecanoyl-ACP (n-C12:0ACP) + Malonyl-[acyl-carrier protein] => acyl carrier protein + (R)-3-Hydroxytetradecanoyl-[acyl-carrier protein] + NADP+ + CO2 in the cytosol. _3-hydroxy-myristoyl-ACP synthesis, encoded by (SA2260 or SA0122 or SA1074) and (SA0842 and SA0843).

Pyruvate metabolism
- Acetate + ATP + CoA => Acetyl-CoA + Diphosphate + AMP in the cytosol. acetyl-CoA synthetase (EC 6.2.1.1), encoded by (SA2402) and (SA1554).

Porphyrin and chlorophyll metabolism
- H2O + Protoporphyrin + ATP + magnesium <=> Phosphate + 3 H+ + ADP + Magnesium protoporphyrin in the cytosol. Mg-protoporphyrin IX magnesium-lyase (EC 6.6.1.1), encoded by Rv0958.

Secondary transporters
- Sodium [extraorganism] + Calcium [cytosol] <=> Calcium [extraorganism] + Sodium [cytosol]. calcium / sodium antiporter, encoded by Mbar_A2253 or Mbar_A2093.

Anaplerotic Reactions
- L-Malate + NAD+ <=> Pyruvate + CO2 + NADH in the cytosol. malic enzyme (EC 1.1.1.38, 1.1.1.39), encoded by SA1524.
- H2O + Diphosphate => 2 Phosphate + H+ in the cytosol. inorganic diphosphatase (EC 3.6.1.1), encoded by SA1735.

Methionine and cysteine metabolism
- H2O + S-Adenosyl-L-homocysteine <=> L-Homocysteine + Adenosine in the cytosol. adenosylhomocysteinase (EC 3.3.1.1), encoded by Rv3248c.

Pentose and glucuronate interconversions
- H2O + UDPglucose + 2 NAD+ <=> UDP-D-glucuronate + 3 H+ + 2 NADH in the cytosol. UDPglucose 6-dehydrogenase (EC 1.1.1.22), encoded by Mbar_A1120 or Mbar_A1119.

Cofactor and Prosthetic Group Metabolism
- Reduced thioredoxin + Hydrogen peroxide => 2 H2O + Oxidized thioredoxin in the cytosol. hydrogen peroxide reductase (thioredoxin) (EC 1.11.1.15, 1.11.1.16), encoded by (b2582) and (b2480) or (b3781) and (b2480).

Cholesterol metabolism
- Farnesyl diphosphate + Isopentenyl diphosphate => Diphosphate + Geranylgeranyl diphosphate in the cytosol. farnesyltranstransferase (EC 2.5.1.29), encoded by (Mbar_A0394) or (Mbar_A2346) or (Mbar_A1074) or (Mbar_A0263).

Tryptophan metabolism
- 2-Oxoglutarate + L-Tryptophan <=> L-Glutamate + Indolepyruvate in the cytosol. tryptophan transaminase (EC 2.6.1.27), encoded by (Mbar_A3133) or (Mbar_A2083) or (Mbar_A3463).

Photorespiration/Glyoxylate Degredation
- Oxalate + H+ => CO2 + Formate in the cytosol. oxalate decarboxylase (EC 4.1.1.2), no gene assigned.

NAD Metabolism
- H2O + ATP + L-Glutamine + Deamino-NAD+ => L-Glutamate + Diphosphate + H+ + NAD+ + AMP in the cytosol. NAD synthase (glutamine-hydrolysing) (EC 6.3.5.1), encoded by Rv2438c.

Heme synthesis
- L-Glutamate 1-semialdehyde => 5-Amino-4-oxopentanoate in the cytosol. glutamate-1-semialdehyde aminotransferase (EC 5.4.3.8), encoded by SA1491 or SA1681.

Oxidoreduction of electron transfer metabolites
- 4.5 H+ [cytosol] + NADH [cytosol] + Ubiquinone-8 [cytosol] => NAD+ [cytosol] + 3.5 H+ [extraorganism] + Ubiquinol-8 [cytosol]. NADH dehydrogenase (ubiquinone-8 & 3.5 protons) (EC 1.6.5.3), encoded by SA0813 and SA1598 and SA0799 and SA0802 and SA0411 and SA0578.

Pentose phosphate pathway
- alpha-D-Ribose 5-phosphate <=> D-Ribulose 5-phosphate in the cytosol. ribose-5-phosphate isomerase (EC 5.3.1.6), encoded by SA2127.

Selenoamino acid metabolism
- Selenocysteine + Dithiothreitol => L-Alanine + H+ + Selenide + Oxidized dithiothreitol in the cytosol. selenocysteine lyase (EC 4.4.1.16), encoded by Rv1464.

Thiamine metabolism
- 2 H+ + 5-amino-1-(5-phospho-D-ribosyl)imidazole => Glycolaldehyde + Phosphate + 4-Amino-5-hydroxymethyl-2-methylpyrimidine in the cytosol. _4-amino-5-hydroxymethyl-2-methylpyrimidine synthetase, encoded by Rv0423c.

Coenzyme M Biosynthesis
- H2O + L-sulfolactyl phosphate => Phosphate + L-sulfolactate in the cytosol. _2-phosphosulfolactate phosphatase, encoded by Mbar_A0511.

Butanoate metabolism
- H2O + CO2 <=> H+ + Bicarbonate in the cytosol. HCO3 equilibration reaction (EC 4.2.1.1), encoded by SA2287.

Carbohydrate Metabolism
- (S)-2-Acetolactate + H+ => CO2 + (R)-Acetoin in the cytosol. acetolactate decarboxylase (EC 4.1.1.5), encoded by SA2394 or SA2007.

Teichoic acid biosynthesis
- Glycerol 3-phosphate + CTP + H+ => Diphosphate + CDPglycerol in the cytosol. glycerol-3-phosphate cytidylyltransferase (EC 2.7.7.39), encoded by SA0597.

Alternate Carbon
- trans-Aconitate + S-Adenosyl-L-methionine => E-3-carboxy-2-pentenedioate 6-methyl ester + S-Adenosyl-L-homocysteine in the cytosol. Trans-aconitate methyltransferase (EC 2.1.1.144), encoded by b1519.